P3_C10 (Mvgnu/glyclact): Nucleotide Metabolism
Organism: an organism or community that the file does not name
37 reactions and 13 genes.
The model file names no subsystems; reactions are grouped by the subsystem or pathway that their identifiers have in BiGG, VMH, KEGG or MetaCyc, so a group may be only a fragment of its pathway.

1. Adenylate kinase (Inorganic triphosphate) (ADK2), EC 2.7.4.3
   AMP + Inorganic triphosphate <-> ADP + Diphosphate  (cytosol)
   Genes: DEICAJGL_05325

2. Carbamate kinase (CBMKr2)
   ATP + CO2 + Ammonium -> ADP + Carbamoyl phosphate + 2 H+  (cytosol)
   Genes: DEICAJGL_02826

3. DTTP cytidine 5'-phosphotransferase (CDDTPP)
   Cytidine + DTTP <-> CMP + DTDP + H+  (cytosol)
   Genes: DEICAJGL_01873

4. NAD kinase dTTP (NADKd)
   DTTP + NAD+ <-> DTDP + NADP+ + H+  (cytosol)
   Genes: DEICAJGL_04643

5. CMP deaminase (CMPDAi), EC 3.5.4.12
   CMP + H2O + H+ -> Ammonium + UMP  (cytosol)
   Genes: DEICAJGL_04527

6. CTP synthase  NH3 (CTPS1), EC 6.3.4.2
   ATP + Ammonium + UTP -> ADP + CTP + 2 H+ + Phosphate  (cytosol)
   Genes: DEICAJGL_00166

7. Cytidine kinase (ATP) (CYTDK1_1)
   ATP + Cytidine -> ADP + CMP + H+  (cytosol)
   Genes: DEICAJGL_01873

8. Cytidine kinase (GTP) (CYTDK2_1)
   Cytidine + GTP -> CMP + GDP + H+  (cytosol)
   Genes: DEICAJGL_01873

9. Cytidylate kinase (dCMP,dGTP) (CYTK11_1)
   Cytidine + DGTP <-> CMP + DGDP + H+  (cytosol)
   Genes: DEICAJGL_01873

10. DATP cytidine 5'-phosphotransferase (DACTPP)
   Cytidine + DATP -> CMP + DADP + H+  (cytosol)
   Genes: DEICAJGL_01873

11. Deoxyadenosine kinase (DADNK_1)
   ATP + Deoxyadenosine -> ADP + DAMP + H+  (cytosol)
   Genes: DEICAJGL_05977

12. DATP uridine 5'-phosphotransferase (DAUPP)
   DATP + Uridine -> DADP + UMP + H+  (cytosol)
   Genes: DEICAJGL_01873

13. DCTP cytidine 5'-phosphotransferase (DCPP)
   Cytidine + DCTP -> CMP + DCDP + H+  (cytosol)
   Genes: DEICAJGL_01873

14. ATP deoxyguanosine 5'-phosphotransferase (DGNSK_1)
   ATP + Deoxyguanosine -> ADP + DGMP + H+  (cytosol)
   Genes: DEICAJGL_05977

15. DGTP uridine 5'-phosphotransferase (DGUPP)
   DGTP + Uridine -> DGDP + UMP + H+  (cytosol)
   Genes: DEICAJGL_01873

16. DTTP uridine 5'-phosphotransferase (DTUPP)
   DTTP + Uridine -> DTDP + UMP + H+  (cytosol)
   Genes: DEICAJGL_01873

17. DUTP cytidine 5'-phosphotransferase (DUCYTP)
   Cytidine + DUTP -> CMP + DUDP + H+  (cytosol)
   Genes: DEICAJGL_01873

18. Deoxyuridine phosphorylase (DURIPP_1)
   Deoxyuridine + Phosphate <-> 2-Deoxy-D-ribose 1-phosphate + Uracil  (cytosol)
   Genes: DEICAJGL_01063

19. Purine-nucleoside phosphorylase (Deoxyguanosine) (PUNP4_1)
   Deoxyguanosine + Phosphate <-> 2-Deoxy-D-ribose 1-phosphate + Guanine  (cytosol)

20. Purine-nucleoside phosphorylase (Deoxyinosine) (PUNP6_1)
   Deoxyinosine + Phosphate <-> 2-Deoxy-D-ribose 1-phosphate + Hypoxanthine  (cytosol)

21. DUTP uridine 5'-phosphotransferase (DUUPP)
   DUTP + Uridine -> DUDP + UMP + H+  (cytosol)
   Genes: DEICAJGL_01873

22. Glutamyl-tRNA synthetase (GLUTRS_3)
   ATP + L-Glutamate + TRNA (Glu) -> AMP + L-Glutamyl-tRNA(Glu) + Diphosphate  (cytosol)
   Genes: DEICAJGL_05280

23. 5-Methylcytosine aminohydrolase (MCSNAH), EC 3.5.4.1
   5-Methylcytosine + H2O + H+ -> Ammonium + Thymine  (cytosol)
   Genes: DEICAJGL_01149 or DEICAJGL_03445 or DEICAJGL_05980

24. Nucleoside triphosphate pyrophosphorylase (ditp) (NTPP10_1)
   DITP(4-) + H2O -> DIMP C10H12N4O7P + Diphosphate + H+  (cytosol)
   Genes: DEICAJGL_03452

25. Nucleoside triphosphate pyrophosphorylase (xtp) (NTPP11_1)
   H2O + XTP -> Diphosphate + Xanthosine 5'-phosphate + H+  (cytosol)
   Genes: DEICAJGL_03452

26. Nucleoside triphosphate pyrophosphorylase (dgtp) (NTPP1_1)
   DGTP + H2O -> DGMP + Diphosphate + H+  (cytosol)
   Genes: DEICAJGL_03452

27. Nucleoside triphosphate pyrophosphorylase (gtp) (NTPP2_1)
   GTP + H2O -> GMP + Diphosphate + H+  (cytosol)
   Genes: DEICAJGL_03452

28. Nucleoside triphosphate pyrophosphorylase (utp) (NTPP8_1)
   H2O + UTP -> Diphosphate + UMP + H+  (cytosol)
   Genes: DEICAJGL_03452

29. Nucleoside triphosphate pyrophosphorylase (itp) (NTPP9_1)
   H2O + ITP -> IMP + Diphosphate + H+  (cytosol)
   Genes: DEICAJGL_03452

30. Pyrimidine-nucleoside phosphorylase (cytosine) (PYNP1_1)
   Cytidine + Phosphate <-> Cytosine + Alpha-D-Ribose 1-phosphate  (cytosol)
   Genes: DEICAJGL_01063

31. Pyrimidine-nucleoside phosphorylase (uracil) (PYNP2r_1)
   Phosphate + Uridine -> Alpha-D-Ribose 1-phosphate + Uracil  (cytosol)
   Genes: DEICAJGL_01063

32. UTP cytidine 5'-phosphotransferase (UCPP)
   Cytidine + UTP -> CMP + UDP + H+  (cytosol)
   Genes: DEICAJGL_01873

33. DCTP uridine 5'-phosphotransferase (UDCTPP)
   DCTP + Uridine -> DCDP + UMP + H+  (cytosol)
   Genes: DEICAJGL_01873

34. UTP uridine 5'-phosphotransferase (UDUPP)
   Uridine + UTP -> UDP + UMP + H+  (cytosol)
   Genes: DEICAJGL_01873

35. Uridine kinase (ATP:Uridine) (URIK1_1)
   ATP + Uridine -> ADP + UMP + H+  (cytosol)
   Genes: DEICAJGL_01873

36. Uridine kinase (GTP:Uridine) (URIK2_1)
   GTP + Uridine -> GDP + UMP + H+  (cytosol)
   Genes: DEICAJGL_01873

37. Uridine kinase (ITP:Uridine) (URIK3_1)
   ITP + Uridine -> IDP + UMP + H+  (cytosol)
   Genes: DEICAJGL_01873

Genes: DEICAJGL_05325, DEICAJGL_02826, DEICAJGL_01873, DEICAJGL_04527, DEICAJGL_00166, DEICAJGL_05977, DEICAJGL_01063, DEICAJGL_05280, DEICAJGL_01149, DEICAJGL_03445, DEICAJGL_05980, DEICAJGL_04643, DEICAJGL_03452